One subsystem of KBase model GCF_000022005.1, a genome-scale metabolic model of Caulobacter vibrioides NA1000: 5 reactions and 3 genes.
The model file names no subsystems; reactions are grouped by the subsystem or pathway that their identifiers have in BiGG, VMH, KEGG or MetaCyc, so a group may be only a fragment of its pathway.

1. 2-Methyl-3-oxopropanoate:NAD+ oxidoreductase (CoA-propanoylating), EC 1.2.1.27
   NAD + CoA + 3-Oxo-2-methylpropanoate <-> NADH + CO2 + Propionyl-CoA  (cytosol)
   Genes: iolA [CCNA_01360] and CCNA_02357

2. Propanoate:CoA ligase (ADP-forming), EC 6.2.1.13
   ATP + CoA + Propionate <-> ADP + Phosphate + Propionyl-CoA  (cytosol)
   Genes: CCNA_03696

3. ATP:propanoate adenylyltransferase, EC 6.2.1.1, 6.2.1.17
   PPi + Propionyladenylate -> ATP + Propionate  (cytosol)
   Genes: CCNA_03696

4. Propionyladenylate:CoA propionyltransferase, EC 6.2.1.1, 6.2.1.17
   CoA + Propionyladenylate -> AMP + H+ + Propionyl-CoA  (cytosol)
   Genes: CCNA_03696

5. propanoyl-CoA:formate C-propanoyltransferase, EC 2.3.1.-, 2.3.1.54
   CoA + 2-Oxobutyrate -> Formate + Propionyl-CoA  (cytosol)

Subsystem: Propanoate metabolism